One subsystem of AGORA2 Shigella flexneri K 227, a genome-scale metabolic model of Shigella flexneri K 227, version 2.01: 12 reactions and 16 genes.

- D-Erythrose 4-phosphate + H2O + Phosphoenolpyruvate -> 2-Dehydro-3-deoxy-D-arabino-heptonate 7-phosphate + phosphate in the cytosol. 3-deoxy-D-arabino-heptulosonate 7-phosphate synthetase (EC 4.1.2.15), encoded by unknown gene and (SFK227_RS02065 or SFK227_RS08940 or SFK227_RS16370) and unknown gene.
- 2-Dehydro-3-deoxy-D-arabino-heptonate 7-phosphate -> 3-Dehydroquinate + phosphate in the cytosol. 3-dehydroquinate synthase (EC 4.2.3.4), encoded by SFK227_RS23570.
- 3-Dehydroquinate -> 3-Dehydroshikimate + H2O in the cytosol. 3-dehydroquinate dehydratase, irreversible (EC 4.2.1.10), encoded by SFK227_RS09000.
- 3-Dehydroshikimate + H+ + NADPH <-> NADP+ + Shikimate in the cytosol. shikimate dehydrogenase (EC 1.1.1.25), encoded by SFK227_RS18880.
- ATP + Shikimate -> ADP + H+ + Shikimate 5-phosphate in the cytosol. shikimate kinase (EC 2.7.1.71), encoded by 766147.3.4793_1.peg.
- Phosphoenolpyruvate + Shikimate 5-phosphate <-> 5-O-(1-Carboxyvinyl)-3-phosphoshikimate + phosphate in the cytosol. 3-phosphoshikimate 1-carboxyvinyltransferase (EC 2.5.1.19), encoded by 766147.3.1097_6.peg.
- 5-O-(1-Carboxyvinyl)-3-phosphoshikimate -> chorismate + phosphate in the cytosol. chorismate synthase (EC 4.2.3.5), encoded by 766147.3.2917.peg.
- chorismate -> Prephenate in the cytosol. chorismate mutase (EC 5.4.99.5), encoded by 766147.3.3372_10_23.peg or 766147.3.3373_10_13.peg or 766147.3.682_10.peg.
- L-Arogenate + Oxaloacetate <-> L-aspartate + Prephenate in the cytosol. L-arogenate:2-oxoglutarate aminotransferase (EC 2.6.1.57), encoded by 766147.3.2513_20.peg or 766147.3.2514_20.peg or 766147.3.3936_16.peg.
- H+ + Prephenate -> CO2 + H2O + keto-phenylpyruvate in the cytosol. prephenate dehydratase (EC 4.2.1.51), encoded by 766147.3.3373_10_13.peg.
- 2-Oxoglutarate + L-phenylalanine <-> L-glutamate + keto-phenylpyruvate in the cytosol. Phenylalanine Transaminase (EC 2.6.1.1, 2.6.1.42, 2.6.1.5, 2.6.1.57, 2.6.1.58, 2.6.1.9), encoded by 766147.3.2513_20.peg or 766147.3.2514_20.peg or 766147.3.3936_16.peg.
- O2 + keto-phenylpyruvate -> 2-Hydroxyphenylacetate + CO2 in the cytosol. Phenylpyruvate:Oxygen Oxidoreductase (Hydroxylating, Decarboxylating) (EC 1.13.11.27), encoded by SFK227_RS24130.

Subsystem: Phenylalanine metabolism